EMBL GEMs Stenotrophomonas maltophilia K279a: Exchange and demand reactions
Organism: Stenotrophomonas maltophilia K279a
145 reactions.

Boundary reactions, extracellular space, both ways: D-Glucose; H2O; H+; 2-Phosphoglycolate; 3,4-Dihydroxybenzoate; L-Leucine; 3-Oxoadipate; 4-Aminobenzoate; 4-Hydroxybenzoate; L-Alanine; Chloride; Dextrin; 4-Aminobutanoate; Acetoacetate; Acetaldehyde; Acetate; Choline; Phosphate; Adenosine; Ammonium; Adenine; 2-Oxoglutarate; L-Malate; L-Cysteine; D-Alanine; Glycine; L-Arginine; Maltotriose; D Arabinose; Fe3+; L-Lysine; L-Aspartate; Arsenite; Arsenate; Potassium; L-Proline; Beta-Alanine; Cellobiose; Methanol; Butyrate (n-C4:0); Benzoate; Calcium; Choline sulfate; Citrate; Magnesium; Mn2+; Co2+; Zinc; Succinate; Formate; Cold adapted KDO(2)-lipid (A); CO2; Cu2+; O2; L-Glutamate; Cytidine; Deoxyadenosine; Decanoate (n-C10:0); Deoxycytidine; Dodecanoate (n-C12:0); 2-Dehydro-3-deoxy-D-gluconate; D-Lactate; D-Serine; Deoxyuridine; Phosphoethanolamine KDO(2)-lipid (A); D-Galacturonate; Hexadecanoate (n-C16:0); Hexadecenoate (n-C16:1); Octadecanoate (n-C18:0); Octadecenoate (n-C18:1); Tetradecanoate (n-C14:0); Ethanolamine; Ethanol; H2; Fe2+; Enterochelin; Folate; D-Fructose; Fumarate; D-Glucose 1-phosphate; Sn-Glycero-3-phosphoethanolamine; Glycerophosphoglycerol; Alpha-D-Galactose 1-phosphate; D-Galactose; D-Gluconate; D-Glucuronate; Glycerol 3-phosphate; Glycine betaine; Glycolate; Glycerol; Hydrogen sulfide; L-Homoserine; 4-Hydroxyphenylacetate; Hypoxanthine; Isobutyrate; Isocitrate; L-Isoleucine; Myo-Inositol; KDO(2)-lipid IV(A); Lactose; L-Lactate; D-Malate; Maltoheptaose; D-Mannose 1-phosphate; Mannotetraose; L-Methionine; Molybdate; NMN; Nitrite; N Ribosylnicotinamide C11H15N2O5; Nitrate; Uridine; Oxaloacetate; Octanoate (n-C8:0); Orotate; Phenylacetic acid; Propionate (n-C3:0); O-Phospho-L-serine; Putrescine; Pyridoxine; Pyruvate; Sulfate; L-Valine; Raffinose; Spermidine; Urea; Salmochelin-S4-Fe-III; Salmochelin-S4; Shikimate; Sulfite; Sulfur; Sucrose; D-tartrate; Thymidine; Toluene; Thiosulfate; Tetradecenoate (n-C14:1); Xanthine.

Boundary reactions, cytosol, leaves the system: 2-Octaprenyl-6-hydroxyphenol; P-Cresol; 4-Hydroxy-benzyl alcohol; 5'-deoxyribose; Bis-molybdopterin guanine dinucleotide; Heme O; Lipoate (protein bound).